One subsystem of AGORA2 Enterococcus faecalis TX0470, a genome-scale metabolic model of Enterococcus faecalis TX0470, version 2.01: 4 reactions and 4 genes.

- 2 Acetyl-CoA <-> Acetoacetyl-CoA + CoA in the cytosol. Acetyl Coenzyme A C-Acetyltransferase (EC 2.3.1.9), no gene assigned.
- 5-(beta-Formylethyl)-4,6-dihydroxypicolinate + H2O + NADP+ <-> 5-(beta-Carboxyethyl)-4,6-dihydroxypicolinate + 2 H+ + NADPH in the cytosol. 5-(2-Formylethyl)-4,6-dihydroxypicolinate: NADP+ Oxidoreductase, encoded by HMPREF9510_RS05595 or WP_002381968.1.
- 5-(beta-Formylethyl)-4,6-dihydroxypicolinate + H2O + NAD+ <-> 5-(beta-Carboxyethyl)-4,6-dihydroxypicolinate + 2 H+ + NADH in the cytosol. 5-(2-Formylethyl)-4,6-dihydroxypicolinate: NAD+ Oxidoreductase, encoded by WP_002381968.1 or HMPREF9510_RS05595.
- 2 3-hydroxyanthranilate + 4 O2 -> Cinnavalininate + 2 Hydrogen peroxide + 4 H+ + 2 superoxide in the cytosol. Catalase (EC 1.11.1.6), encoded by WP_002425888.1 or HMPREF9510_RS11055.

Subsystem: Tryptophan metabolism